Cardiolipin Biosynthesis CL(a-13:0/i-15:0/i-15:0/a-15:0)[rac] (SMP0396343)

Organism: Homo sapiens
Category: Metabolite Pathway / Metabolic

Description
Cardiolipin (CL) is an important component of the inner mitochondrial membrane where it constitutes about 20% of the total lipid composition. It is essential for the optimal function of numerous enzymes that are involved in mitochondrial energy metabolism (Wikipedia). Cardiolipin biosynthesis occurs mainly in the mitochondria, but there also exists an alternative synthesis route for CDP-diacylglycerol that takes place in the endoplasmic reticulum. This second route may supplement this pathway. All membrane-localized enzymes are coloured dark green in the image. First, dihydroxyacetone phosphate (or glycerone phosphate) from glycolysis is used by the cytosolic enzyme glycerol-3-phosphate dehydrogenase [NAD(+)] to synthesize sn-glycerol 3-phosphate. Second, the mitochondrial outer membrane enzyme glycerol-3-phosphate acyltransferase esterifies an acyl-group to the sn-1 position of sn-glycerol 3-phosphate to form 1-acyl-sn-glycerol 3-phosphate (lysophosphatidic acid or LPA). Third, the enzyme 1-acyl-sn-glycerol-3-phosphate acyltransferase converts LPA into phosphatidic acid (PA or 1,2-diacyl-sn-glycerol 3-phosphate) by esterifying an acyl-group to the sn-2 position of the glycerol backbone. PA is then transferred to the inner mitochondrial membrane to continue cardiolipin synthesis. Fourth, magnesium-dependent phosphatidate cytidylyltransferase catalyzes the conversion of PA into CDP-diacylglycerol. Fifth, CDP-diacylglycerol--glycerol-3-phosphate 3-phosphatidyltransferase synthesizes phosphatidylglycerophosphate (PGP). Sixth, phosphatidylglycerophosphatase and protein-tyrosine phosphatase dephosphorylates PGP to form phosphatidylglycerol (PG). Last, cardiolipin synthase catalyzes the synthesis of cardiolipin by transferring a phosphatidyl group from a second CDP-diacylglycerol to PG. It requires a divalent metal cation cofactor.

Reactions among these elements
1. Dihydroxyacetone phosphate + NADH => Glycerol 3-phosphate + NAD; enzyme: Glycerol-3-phosphate dehydrogenase [NAD(+)], cytoplasmic (GPD1)
2. Anteisotridecanoyl-CoA + Glycerol 3-phosphate => Coenzyme A + LysoPA(a-13:0/0:0); enzyme: Glycerol-3-phosphate acyltransferase (GPAM)
3. LysoPA(a-13:0/0:0) + Isopentadecanoyl-CoA => PA(a-13:0/i-15:0) + Coenzyme A; enzyme: 1-Acyl-sn-glycerol-3-phosphate acyltransferase epsilon (AGPAT5)
4. Cytidine triphosphate + PA(a-13:0/i-15:0) => Pyrophosphate + CDP-DG(a-13:0/i-15:0); enzyme: Phosphatidate cytidylyltransferase 2 (CDS2)
5. CDP-DG(a-13:0/i-15:0) + Glycerol 3-phosphate => PGP(a-13:0/i-15:0) + Cytidine monophosphate; enzyme: CDP-diacylglycerol--glycerol-3-phosphate 3-phosphatidyltransferase, mitochondrial (PGS1)

Proteins
Glycerol-3-phosphate dehydrogenase [NAD(+)], cytoplasmic (GPD1, P21695); 1-Acyl-sn-glycerol-3-phosphate acyltransferase epsilon (AGPAT5, Q9NUQ2); Phosphatidate cytidylyltransferase 2 (CDS2, O95674); CDP-diacylglycerol--glycerol-3-phosphate 3-phosphatidyltransferase, mitochondrial (PGS1, Q32NB8); Phosphatidylglycerophosphatase and protein-tyrosine phosphatase 1 (PTPMT1, Q8WUK0); Cardiolipin synthase (CRLS1, Q9UJA2); Glycerol-3-phosphate acyltransferase

Genes in the diagram
GPAM

Metabolites
Anteisotridecanoyl-CoA; CDP-DG(a-13:0/i-15:0); CDP-DG(i-15:0/a-15:0); Coenzyme A; Cytidine monophosphate; Cytidine triphosphate; Dihydroxyacetone phosphate; Glycerol 3-phosphate; Hydrogen Ion; Isopentadecanoyl-CoA; LysoPA(a-13:0/0:0); NAD; NADH; PA(a-13:0/i-15:0); PG(16:0/16:0); PGP(a-13:0/i-15:0); Phosphate; Pyrophosphate; Water

References
PMID 16678169, PMID 21173190, PMID 22409430, PMID 16460752, PMID 24549054, PMID 7772607, PMID 14702039, PMID 17974005